Generated by homology with MetaCyc database (JunGeng/Microbiota-D3): type I lipoteichoic acid biosynthesis (S. aureus)
Organism: Ligilactobacillus salivarius UCC118
9 reactions and 10 genes.

1. UTP-glucose-1-phosphate uridylyltransferase;UTP--glucose-1-phosphate uridylyltransferase;UDP-glucose pyrophosphorylase;UTPmdashglucose-1-phosphate uridylyltransferase;UTP:glucose-1-phosphate uridylyltransferase;UDP-galactose/glucose pyrophosphorylase;UDP-D-glucose pyrophosphorylase, EC 2.7.7.64, 2.7.7.9
   alpha-D-glucopyranose 1-phosphate + H+ + UTP <=> UDP-alpha-D-glucose + diphosphate  (system)
   Genes: YP_536158.1
   Evidence: PMID 16829585
   Rhea 19892; KEGG R00289

2. monoglucosyldiacylglycerol synthase;diacylglycerol beta-glucosyltransferase, EC 2.4.1.336
   UDP-alpha-D-glucose + 1,2-Diacyl-sn-glycerol => Glcbeta1->3acyl2Gro + H+ + UDP  (system)
   Genes: YP_535910.1

3. undecaprenyl phosphate-N-acetyl-alpha-D-glucosamine transferase
   di-trans,octa-cis-undecaprenyl phosphate + UDP-N-acetyl-alpha-D-glucosamine => N-acetyl-alpha-D-glucosaminyl-phospho-ditrans,octacis-undecaprenol + UDP  (system)
   Genes: YP_535069.1

4. lipoteichoic acid glycerol phosphate primase
   L-1-PHOSPHATIDYL-GLYCEROL + Diglucosyl-diacylglycerol => 1,2-Diacyl-sn-glycerol + 1,2-diacyl-3-O-[6-O-(sn-glycerol phospho)-(beta-D-glucopyranosyl-(1->6)-O-beta-D-glucopyranosyl)]-sn-glycerol  (system)
   Genes: YP_535287.1 or YP_535357.1

5. diacylglycerol kinase, EC 2.7.1.107
   ATP + 1,2-Diacyl-sn-glycerol => ADP + 1-acyl-2-hexadecenoyl-sn-glycero-3-phosphate + H+  (system)
   Genes: YP_536231.1
   Rhea 10272; KEGG R02240

6. phosphatidate cytidylyltransferase;CTP:phosphatidate cytidyltransferase;CDP-diacylglycerol synthase, EC 2.7.7.41
   CTP + 1-acyl-2-hexadecenoyl-sn-glycero-3-phosphate + H+ => CDP-DAG + diphosphate  (system)
   Genes: YP_535456.1
   Rhea 16230; KEGG R01799

7. CDP-diacylglycerol glycerol-3-phosphate 3-phosphatidyltransferase;phosphatidylglycerophosphate synthase;CDP-diacylglycerol--glycerol-3-phosphate 3-phosphatidyltransferase;phosphatidylglycerolphosphate synthase, EC 2.7.8.5
   CDP-DAG + sn-glycerol 3-phosphate => CMP + 1-(3-sn-phosphatidyl)-sn-glycerol 3-phosphate + H+  (system)
   Genes: YP_536022.1
   Rhea 12593; KEGG R01801

8. D-alanine carrier protein:PG D-alanyltransferase
   D-Ala-DltC + L-1-PHOSPHATIDYL-GLYCEROL => 1-Phosphatidyl-2-O-D-Ala-Glycerol + ACP  (system)
   Genes: YP_535782.1

9. D-alanine--[D-alanyl carrier protein] ligase;D-alanine--[D-alanine carrier protein] ligase, EC 6.2.1.54
   ATP + D-alanine + ACP => AMP + D-Ala-DltC + diphosphate  (system)
   Genes: YP_535785.1